Ribose Metabolism in Pseudomonas putida KT2440
Subsystem of OptFlux repository model iJN746, a genome-scale metabolic model of Pseudomonas putida KT2440. It holds 6 reactions and 8 genes.

reaction | equation | compartment | EC | gene rule | PMID
phosphopentomutase | alpha-D-Ribose 1-phosphate <-> alpha-D-Ribose 5-phosphate | cytoplasm | 5.4.2, 5.4.2.2, 5.4.2.7 | PP_1777 | -
phosphoribosylpyrophosphate synthetase | ATP + alpha-D-Ribose 5-phosphate <-> AMP + H+ + 5-Phospho-alpha-D-ribose 1-diphosphate | cytoplasm | 2.7.6.1 | PP_0722 | -
ribokinase reversible | ATP + D-Ribose <-> ADP + H+ + alpha-D-Ribose 5-phosphate | cytoplasm | - | PP_2458 | -
ribose 1-phosphokinase | ATP + alpha-D-Ribose 1-phosphate -> ADP + H+ + D-Ribose 1,5-bisphosphate | cytoplasm | - | - | -
ribose-1,5-bisphosphokinase | ATP + D-Ribose 1,5-bisphosphate -> ADP + 5-Phospho-alpha-D-ribose 1-diphosphate | cytoplasm | 2.7.4.23 | PP_4469 | -
D-ribose transport via ABC system (periplasm) | ATP [cytoplasm] + H2O [cytoplasm] + D-Ribose [periplasm] -> ADP [cytoplasm] + H+ [cytoplasm] + Phosphate [cytoplasm] + D-Ribose [cytoplasm] | several | 3.6.3.17 | PP_2455 and PP_2454 and PP_2456 and PP_2459 | -

Genes: PP_1777, PP_0722, PP_4469, PP_2458, PP_2455, PP_2454, PP_2456, PP_2459